One subsystem of reference_database_900 (csiro/PLUM), a genome-scale metabolic model of Pseudomonas aeruginosa PAO1: 13 reactions.
The model file names no subsystems; reactions are grouped by the subsystem or pathway that their identifiers have in BiGG, VMH, KEGG or MetaCyc, so a group may be only a fragment of its pathway.

reaction | equation | compartment | EC | gene rule | PMID
Diacylglycerol kinase (n-C12:0) | 1,2-Diacyl-sn-glycerol (didodecanoyl, n-C12:0) + ATP -> 1,2-didodecanoyl-sn-glycerol 3-phosphate + ADP + H+ | cytosol | - | - | -
Phosphatidylserine decarboxylase (n-C16:0) | Phosphatidylserine (dihexadecanoyl, n-C16:0) + H+ -> Phosphatidylethanolamine (dihexadecanoyl, n-C16:0) + CO2 | cytosol | 4.1.1.65 | - | -
Phospholipase A2 (phosphatidate, n-C14:0) (periplasm) | 1,2-ditetradecanoyl-sn-glycerol 3-phosphate + H2O -> 1-tetradecanoyl-sn-glycerol 3-phosphate + Tetradecanoate (n-C14:0) + H+ | compartment p | 3.1.1.4 | - | -
Lysophospholipase L2 (2-acylglycerophosphoglycerol, n-C18:1) | 2-Acyl-sn-glycero-3-phosphoglycerol (n-C18:1) + H2O -> Glycerophosphoglycerol + H+ + Octadecenoate (n-C18:1) | cytosol | - | - | -
Phosphatidylinositol synthase (Homo sapiens, C18:2,C16:0) | CDP diacylglycerol (homo sapiens, C18:2, C16:0) + Myo-Inositol -> Phosphatidylinositol (homo sapiens, C18:2, C16:0) + CMP + H+ | cytosol | - | - | -
Formation of 1-Stearoylglycerophosphocholine by Phospholipase A2 | Phosphatidylcholine (homo sapiens) + H2O -> R total 2 position + 1-Stearoylglycerophosphocholine + H+ | cytosol | - | - | -
1-tetradecanoyl-sn-glycerol 3-phosphate O-acyltransferase (n-C14:0) | 1-tetradecanoyl-sn-glycerol 3-phosphate + Myristoyl-ACP (n-C14:0ACP) -> 1,2-ditetradecanoyl-sn-glycerol 3-phosphate + acyl carrier protein | cytosol | 2.3.1.51 | - | -
Phospholipase A2 (18:1(11Z)/18:2(9Z,12Z)) | H2O + Phosphatidylethanolamine (18:1(11Z)/18:2(9Z,12Z)) -> 1-Acyl-sn-glycero-3-phosphoethanolamine (18:1(11Z)) + H+ + Linoleic acid (all cis C18:2) n-6 | cytosol | - | - | -
Phosphatidylglycerol phosphate phosphatase (18:1(11Z)/16:0) | Phosphatidylglycerophosphate (1-(11Z)-octadecenoyl,2-hexadecanoyl, 18:1(11Z)/16:0) + H2O -> Phosphatidylglycerol (1-(11Z)-octadecenoyl,2-hexadecanoyl, 18:1(11Z)/16:0) + 2 H+ + Phosphate | cytosol | - | - | -
CDP diacylglycerol inositon 3-phosphatidyltransferase | Cdp diacylglycerol (C16:0, C19:0) + Myo-Inositol -> Phosphatidyl 1D myo inositol (C16:0, C19:0) + CMP + H+ | cytosol | - | - | -
Lysophospholipase L2 (acyltransferase, 2-acyl-glycerophosphoglycerol, n-C18:0) | 2-Acyl-sn-glycero-3-phosphoglycerol (n-C18:0) + Phosphatidylglycerol (dioctadecanoyl, n-C18:0) -> Acyl phosphatidylglycerol (n-C18:0) + Glycerophosphoglycerol | cytosol | - | - | -
Phospholipase D (18:1(9Z)/18:4(5Z,9Z,12Z,15Z)) | Phosphatidylethanolamine (18:1(9Z)/18:4(5Z,9Z,12Z,15Z)) + H2O -> 1-(9Z)-octadecenoyl,2-(5Z,9Z,12Z,15Z)-octadecatetraenoyl-sn-glycerol 3-phosphate + Ethanolamine + H+ | cytosol | - | - | -
Phosphatidate cytidylyltransferase (C18:2,C18:1) | Phosphatidic acid (homo sapiens, C18:2, C18:1) + CTP + H+ -> CDP diacylglycerol (homo sapiens, C18:2, C18:1) + Diphosphate | cytosol | - | - | -

Subsystem: Glycerophospholipid metabolism